Cardiolipin Biosynthesis CL(16:1(9Z)/16:1(9Z)/18:2(9Z,12Z)/14:0) (SMP0284099)

Organism: Mus musculus
Category: Metabolite Pathway / Metabolic

Description:
Cardiolipin (CL) is an important component of the inner mitochondrial membrane where it constitutes about 20% of the total lipid composition. It is essential for the optimal function of numerous enzymes that are involved in mitochondrial energy metabolism (Wikipedia). Cardiolipin biosynthesis occurs mainly in the mitochondria, but there also exists an alternative synthesis route for CDP-diacylglycerol that takes place in the endoplasmic reticulum. This second route may supplement this pathway. All membrane-localized enzymes are coloured dark green in the image. First, dihydroxyacetone phosphate (or glycerone phosphate) from glycolysis is used by the cytosolic enzyme glycerol-3-phosphate dehydrogenase [NAD(+)] to synthesize sn-glycerol 3-phosphate. Second, the mitochondrial outer membrane enzyme glycerol-3-phosphate acyltransferase esterifies an acyl-group to the sn-1 position of sn-glycerol 3-phosphate to form 1-acyl-sn-glycerol 3-phosphate (lysophosphatidic acid or LPA). Third, the enzyme 1-acyl-sn-glycerol-3-phosphate acyltransferase converts LPA into phosphatidic acid (PA or 1,2-diacyl-sn-glycerol 3-phosphate) by esterifying an acyl-group to the sn-2 position of the glycerol backbone. PA is then transferred to the inner mitochondrial membrane to continue cardiolipin synthesis. Fourth, magnesium-dependent phosphatidate cytidylyltransferase catalyzes the conversion of PA into CDP-diacylglycerol. Fifth, CDP-diacylglycerol--glycerol-3-phosphate 3-phosphatidyltransferase synthesizes phosphatidylglycerophosphate (PGP). Sixth, phosphatidylglycerophosphatase and protein-tyrosine phosphatase dephosphorylates PGP to form phosphatidylglycerol (PG). Last, cardiolipin synthase catalyzes the synthesis of cardiolipin by transferring a phosphatidyl group from a second CDP-diacylglycerol to PG. It requires a divalent metal cation cofactor.

References:
PMID 3027100, PMID 3755721, PMID 3015943, PMID 1721057, PMID 16682971, PMID 16141072